Organism: Saccharomyces cerevisiae
Category: Metabolic

Summary
The biosynthesis of cardiolipin (CL) begins in the endoplasmic reticulum. Glycerone phosphate interacts with an NADPH resulting in the release of NADP and glycerol 3-phosphate. Glycerol 3-phosphate reacts with glycerol-3-phosphate O-acyltransferase resulting in the release of 1-acyl-sn-glycerol 3-phosphate (lysophosphatidic acid or LysoPA). The resulting compound reacts with an acyl-CoA via lysophosphatidate acyltransferase, resulting in the release of a phosphatidic acid (PA or 1,2-diacyl-sn-glycerol 3-phosphate). Phosphatidic acid is transported to the mitochondrial outer membrane. Once in, it gets transported into the mitochondrial inner membrane. The phosphatidic acid reacts with cytidine triphosphate through a phosphatidate cytidyltransferase resulting in the release of a CDP-diacylglycerol (CDP-DG). The resulting compound reacts with a glycerol 3-phosphate through a CDP-diacylglycerol-glycerol-3-phosphate 3-phosphatidyltransferase resulting in the release of cytidine monophosphate and phosphatidylglycerophosphate (PGP). PGP reacts with phosphatidylglycerophosphatase GEP4 resulting in the release of phosphatidylglycerol (PG). PG reacts with a CDP-DG through a cardiolipin synthase resulting in the release of CL and cytidine monophosphate. Cardiolipin remodelling begins with the removal of an acyl chain to form 1-monolysocardiolipin (1-MLCL) via the lipase Cld1p. This is followed by the enzyme Taz1p transferring an acyl chain from a phospholipid (e.g. phosphatidylcholine) to reform cardiolipin.

Reactions
1. Hydrogen Ion + Glycerone phosphate + NADPH => NADP + Glycerol 3-phosphate
2. (2E)-Hexadecenoyl-CoA + Glycerol 3-phosphate => Coenzyme A + 1-palmitoylglycerol 3-phosphate; catalyst: Glycerol-3-phosphate O-acyltransferase (GPT2, SCT1)
3. Palmityl-CoA + 1-palmitoylglycerol 3-phosphate => Coenzyme A + PA(12:0/16:1(11Z)); catalyst: oleoyl-CoA: lysophosphatidate acyltransferase (LOA1, ALE1, TGL4, SLC1, TGL5)
4. Transport: PA(12:0/16:1(11Z)) [Mitochondrial Outer Membrane] => PA(12:0/16:1(11Z)) [Inner Membrane]; transporter: Ups1/Mdm35p heterodimer (UPS1, MDM35)
5. Transport: PA(12:0/16:1(11Z)) [Endoplasmic Reticulum] => PA(12:0/16:1(11Z)) [Mitochondrial Outer Membrane]; transporter: ERMES COMPLEX (MMM1, MDM12, MDM10, MDM34)
6. Cytidine triphosphate + Hydrogen Ion + PA(12:0/16:1(11Z)) => Pyrophosphate + CDP-DG(12:0/16:1(11Z)); catalyst: Phosphatidate cytidylyltransferase (CDS1, TAM41); EC 2.7.7.41
7. Glycerol 3-phosphate + CDP-DG(12:0/16:1(11Z)) => Cytidine monophosphate + PGP(16:0/16:0) + Hydrogen Ion; catalyst: CDP-diacylglycerol--glycerol-3-phosphate 3-phosphatidyltransferase (PGS1); EC 2.7.8.5
8. Water + PGP(16:0/16:0) => PG(16:0/16:0) + Phosphate; catalyst: Phosphatidylglycerophosphatase GEP4, mitochondrial (GEP4); EC 3.1.3.27
9. CDP-DG(18:1(11Z)/26:1(9Z)) + PG(16:0/16:0) => Cytidine monophosphate + Hydrogen Ion + CL(12:0/16:1(11Z)/18:1(11Z)/26:1(9Z)); catalyst: Cardiolipin synthase (CMP-forming) (CRD1); EC 2.7.8.41
10. CL(12:0/16:1(11Z)/18:1(11Z)/26:1(9Z)) => CL(12:0/16:1(11Z)/18:1(11Z)/26:1(9Z)) (the change is not specified)
11. CL(12:0/16:1(11Z)/18:1(11Z)/26:1(9Z)) => 1-MLCL(0:0/16:0/16:0/16:0); catalyst: lipase Cldp1 (CENPK1137D_3078)
12. 1-MLCL(0:0/16:0/16:0/16:0) => 2-MLCL(16:0/16:0/16:0/0:0)
13. 2-MLCL(16:0/16:0/16:0/0:0) => 2-MLCL(16:0/16:0/16:0/0:0) (the change is not specified)
14. 2-MLCL(16:0/16:0/16:0/0:0) => CL(12:0/16:1(11Z)/18:1(11Z)/26:1(9Z)); catalyst: transacylase Taz1p (CENPK1137D_1833)

Proteins
Glycerol-3-phosphate O-acyltransferase 2 (GPT2, P36148); Glycerol-3-phosphate O-acyltransferase 1 (SCT1, P32784); acyl-CoA:lyso-phospholipid acyltransferase (ALE1, Q08548); Probable 1-acyl-sn-glycerol-3-phosphate acyltransferase (SLC1, P33333); Lipase 4 (TGL4, P36165); Lysophosphatidic acid:oleoyl-CoA acyltransferase 1 (LOA1, Q06508); Lipase 5 (TGL5, Q12043); CDP-diacylglycerol--glycerol-3-phosphate 3-phosphatidyltransferase (PGS1, P25578); Phosphatidate cytidylyltransferase, mitochondrial (TAM41, P53230); Phosphatidylglycerophosphatase GEP4, mitochondrial (GEP4, P38812); Protein UPS1, mitochondrial (UPS1, Q05776); Mitochondrial distribution and morphology protein 34 (MDM34, P53083); Phosphatidate cytidylyltransferase (CDS1, P38221); Mitochondrial distribution and morphology protein 35 (MDM35, O60200); Maintenance of mitochondrial morphology protein 1 (MMM1, P41800); Mitochondrial distribution and morphology protein 10 (MDM10, P18409); Mitochondrial distribution and morphology protein 12 (MDM12, Q92328); Cardiolipin synthase (CMP-forming) (CRD1, Q07560); lipase Cldp1 (CENPK1137D_3078, N1P9W4); transacylase Taz1p (CENPK1137D_1833, N1NWI7)

Metabolites
(2E)-Hexadecenoyl-CoA; 1-MLCL(0:0/16:0/16:0/16:0); 1-palmitoylglycerol 3-phosphate; 2-MLCL(16:0/16:0/16:0/0:0); CDP-DG(12:0/16:1(11Z)); CDP-DG(18:1(11Z)/26:1(9Z)); CL(12:0/16:1(11Z)/18:1(11Z)/26:1(9Z)); Coenzyme A; Cytidine monophosphate; Cytidine triphosphate; Glycerol 3-phosphate; Glycerone phosphate; Hydrogen Ion; NADP; NADPH; PA(12:0/16:1(11Z)); PG(16:0/16:0); PGP(16:0/16:0); Palmityl-CoA; Phosphate; Pyrophosphate; Water

Pathway: Cardiolipin Biosynthesis CL(12:0/16:1(11Z)/18:1(11Z)/26:1(9Z)) (SMP0006558, PW007356)